filtered-Reactions.tbl (DriesClose/Validation-PaRMMoSaHN): ARGDEGRAD-PWY2
Organism: an organism or community that the file does not name
4 reactions and 7 genes.

1. ATP:carbamate phosphotransferase (rxn00114_c0), EC 2.7.2.2
   CO2 + ATP + NH3 ⇌ 2 H+ + ADP + Carbamoylphosphate  (cytosol)
   Genes: MAHDIM_09590 or MAHDIM_11685 or MAHDIM_11690

2. ATP:carbamate phosphotransferase (rxn01016_c0), EC 2.7.2.2
   ATP + Carbamate ⇌ ADP + Carbamoylphosphate  (cytosol)
   Genes: MAHDIM_09590 or MAHDIM_11685 or MAHDIM_11690

3. Carbamoyl-phosphate:L-ornithine carbamoyltransferase (rxn01019_c0), EC 2.1.3.3
   Carbamoylphosphate + Ornithine → Phosphate + H+ + Citrulline  (cytosol)
   Genes: MAHDIM_04755 or MAHDIM_09605 or MAHDIM_11700

4. L-Arginine iminohydrolase (rxn00395_c0), EC 3.5.3.6
   H2O + L-Arginine → Citrulline + NH3  (cytosol)
   Genes: MAHDIM_11705

Genes: MAHDIM_09590, MAHDIM_11685, MAHDIM_11690, MAHDIM_11705, MAHDIM_04755, MAHDIM_09605, MAHDIM_11700